Pathway: Biosynthesis of secondary metabolites - Prevotella heparinolytica (part 2 of 2)
KEGG pathway bhf01110
Organism: Prevotella heparinolytica (Prokaryotes > Bacteria > Bacteroidota > Bacteroides)
Projected from a reference pathway through KEGG orthologs, so not all of it need apply to this organism.

Further reactions
- L-Arogenate <=> L-Phenylalanine. L-Arogenate <=> L-Phenylalanine + H2O + CO2 (R00691, EC 4.2.1.51). Catalysed by prephenate dehydratase: C3V43_06125.
- trans,trans-Farnesyl diphosphate <=> di-trans,poly-cis-Undecaprenyl diphosphate. trans,trans-Farnesyl diphosphate + 8 Isopentenyl diphosphate <=> di-trans,poly-cis-Undecaprenyl diphosphate + 8 Diphosphate (R06447, EC 2.5.1.31). Catalysed by undecaprenyl diphosphate synthase: C3V43_08030.
- trans,trans-Farnesyl diphosphate <=> all-trans-Octaprenyl diphosphate. trans,trans-Farnesyl diphosphate + 5 Isopentenyl diphosphate <=> all-trans-Octaprenyl diphosphate + 5 Diphosphate (R09248, EC 2.5.1.90). Catalysed by octaprenyl-diphosphate synthase: C3V43_09635.
- Acyl-carrier protein + Malonyl-CoA <=> Malonyl-[acyl-carrier protein]. Malonyl-CoA + Acyl-carrier protein <=> CoA + Malonyl-[acyl-carrier protein] (R01626, EC 2.3.1.39). Catalysed by [acyl-carrier-protein] S-malonyltransferase: fabD (C3V43_03080).
- Acetate <=> Acetyl-CoA. ATP + Acetate + CoA <=> AMP + Diphosphate + Acetyl-CoA (R00235, EC 6.2.1.1). Catalysed by acetyl-CoA synthetase: C3V43_07950.
- cis-beta-D-Glucosyl-2-hydroxycinnamate <=> cis-2-Hydroxycinnamate. cis-beta-D-Glucosyl-2-hydroxycinnamate + H2O <=> cis-2-Hydroxycinnamate + D-Glucose (R04998, EC 3.2.1.21). Catalysed by beta-glucosidase: C3V43_02360, C3V43_06900, C3V43_08985, C3V43_10240, C3V43_10245, C3V43_10840.
- Malonyl-CoA <=> Dodecanoyl-[acyl-carrier protein]. Malonyl-CoA + Acetyl-CoA <=> Dodecanoyl-[acyl-carrier protein] (R11671). Catalysed by 3-oxoacyl-[acyl-carrier protein] reductase: fabG (C3V43_07710), C3V43_13580; enoyl-[acyl-carrier protein] reductase I: C3V43_06670; [acyl-carrier-protein] S-malonyltransferase: fabD.
- L-Aspartate <=> Oxaloacetate. L-Aspartate + 2-Oxoglutarate <=> Oxaloacetate + L-Glutamate (R00355, EC 2.6.1.1). Catalysed by aspartate aminotransferase: C3V43_01440, C3V43_14640.
- Oxaloacetate <=> Phosphoenolpyruvate. ATP + Oxaloacetate <=> ADP + Phosphoenolpyruvate + CO2 (R00341, EC 4.1.1.49). Catalysed by phosphoenolpyruvate carboxykinase (ATP): pckA (C3V43_09100).
- Pyruvate <=> Phosphoenolpyruvate. ATP + Pyruvate <=> ADP + Phosphoenolpyruvate (R00200, EC 2.7.1.40). Catalysed by pyruvate kinase: pyk (C3V43_09365).
- Pyruvate <=> Acetyl-CoA. Pyruvate + CoA + NAD+ <=> Acetyl-CoA + CO2 + NADH + H+ (R00209, EC 1.2.1.104). Catalysed by dihydrolipoyl dehydrogenase: lpdA.
- Pyruvate <=> Acetyl-CoA. 2 Reduced ferredoxin + Acetyl-CoA + CO2 + 2 H+ <=> 2 Oxidized ferredoxin + Pyruvate + CoA (R01196, EC 1.2.7.1, 1.2.7.11). Catalysed by 2-oxoglutarate/2-oxoacid ferredoxin oxidoreductase subunit alpha: C3V43_04920, C3V43_08685; 2-oxoglutarate/2-oxoacid ferredoxin oxidoreductase subunit beta: C3V43_04930, C3V43_08690; pyruvate-ferredoxin/flavodoxin oxidoreductase: nifJ (C3V43_12120).
- L-Tyrosine <=> 3-(4-Hydroxyphenyl)pyruvate. L-Tyrosine + 2-Oxoglutarate <=> 3-(4-Hydroxyphenyl)pyruvate + L-Glutamate (R00734, EC 2.6.1.1, 2.6.1.9). Catalysed by aspartate aminotransferase: C3V43_01440, C3V43_14640; histidinol-phosphate aminotransferase: hisC.
- Dimethylallyl diphosphate <=> tRNA containing 6-isopentenyladenosine. Dimethylallyl diphosphate + tRNA adenine <=> Diphosphate + tRNA containing 6-isopentenyladenosine (R01122, EC 2.5.1.75). Catalysed by tRNA dimethylallyltransferase: C3V43_05435, C3V43_11860.
- Dimethylallyl diphosphate <=> 1-Hydroxy-2-methyl-2-butenyl 4-diphosphate. Dimethylallyl diphosphate + 2 Oxidized ferredoxin + H2O <=> 1-Hydroxy-2-methyl-2-butenyl 4-diphosphate + 2 Reduced ferredoxin + 2 H+ (R08210, EC 1.17.7.4). Catalysed by 4-hydroxy-3-methylbut-2-en-1-yl diphosphate reductase: C3V43_05835.
- 2-Oxoglutarate <=> Succinyl-CoA. 2 Reduced ferredoxin + Succinyl-CoA + CO2 + 2 H+ <=> 2 Oxidized ferredoxin + 2-Oxoglutarate + CoA (R01197, EC 1.2.7.11, 1.2.7.3). Catalysed by 2-oxoglutarate/2-oxoacid ferredoxin oxidoreductase subunit alpha: C3V43_04920, C3V43_08685; 2-oxoglutarate/2-oxoacid ferredoxin oxidoreductase subunit beta: C3V43_04930, C3V43_08690; 2-oxoglutarate ferredoxin oxidoreductase subunit delta: C3V43_04915; 2-oxoglutarate ferredoxin oxidoreductase subunit gamma: C3V43_04935.
- 2-Oxoglutarate <=> Succinyl-CoA. 2-Oxoglutarate + CoA + NAD+ <=> Succinyl-CoA + CO2 + NADH + H+ (R08549, EC 1.2.1.105). Catalysed by dihydrolipoyl dehydrogenase: lpdA.
- L-Glutamate <=> 2-Oxoglutarate. 2 L-Glutamate + NADP+ <=> L-Glutamine + 2-Oxoglutarate + NADPH + H+ (R00114, EC 1.4.1.13). Catalysed by glutamate synthase (NADPH) small chain: gltA (C3V43_05285).
- L-Glutamate <=> L-Glutamyl 5-phosphate. ATP + L-Glutamate <=> ADP + L-Glutamyl 5-phosphate (R00239, EC 2.7.2.11). Catalysed by glutamate 5-kinase: proB (C3V43_08000).
- N-Acetyl-L-glutamate <=> N-Acetyl-L-glutamate 5-phosphate. ATP + N-Acetyl-L-glutamate <=> ADP + N-Acetyl-L-glutamate 5-phosphate (R02649, EC 2.7.2.8). Catalysed by acetylglutamate kinase: argB (C3V43_10165).
- 3-Phospho-D-glycerate <=> 3-Phospho-D-glyceroyl phosphate. ATP + 3-Phospho-D-glycerate <=> ADP + 3-Phospho-D-glyceroyl phosphate (R01512, EC 2.7.2.3). Catalysed by phosphoglycerate kinase: pgk (C3V43_01625).
- 3-Phospho-D-glycerate <=> 3-Phosphonooxypyruvate. 3-Phospho-D-glycerate + NAD+ <=> 3-Phosphonooxypyruvate + NADH + H+ (R01513, EC 1.1.1.95). Catalysed by D-3-phosphoglycerate dehydrogenase / 2-oxoglutarate reductase: C3V43_02035.
- L-Serine <=> Pyruvate. L-Serine <=> Pyruvate + Ammonia (R00220, EC 4.3.1.17). Catalysed by L-serine dehydratase: C3V43_02315.
- L-Serine <=> O-Phospho-L-serine. O-Phospho-L-serine + H2O <=> L-Serine + Orthophosphate (R00582, EC 3.1.3.3). Catalysed by phosphoserine phosphatase: serB (C3V43_04405).
- O-Phospho-L-serine <=> 3-Phosphonooxypyruvate. O-Phospho-L-serine + 2-Oxoglutarate <=> 3-Phosphonooxypyruvate + L-Glutamate (R04173, EC 2.6.1.52). Catalysed by phosphoserine aminotransferase: C3V43_02030.
- L-Cystathionine <=> L-Homocysteine. L-Cystathionine + H2O <=> L-Homocysteine + Ammonia + Pyruvate (R01286, EC 4.4.1.13). Catalysed by cysteine-S-conjugate beta-lyase: C3V43_05965, C3V43_12860.
- L-Homocysteine <=> L-Methionine. 5-Methyltetrahydrofolate + L-Homocysteine <=> Tetrahydrofolate + L-Methionine (R00946, EC 2.1.1.13). Catalysed by 5-methyltetrahydrofolate--homocysteine methyltransferase: metH (C3V43_03775).
- 2-(2'-Methylthio)ethylmalic acid <=> 3-(2'-Methylthio)ethylmalic acid (R08620, EC 4.2.1.170). Catalysed by 3-isopropylmalate/(R)-2-methylmalate dehydratase large subunit: leuC.
- 2-Oxo-5-methylthiopentanoic acid <=> Homomethionine. 2-Oxo-5-methylthiopentanoic acid + L-Amino acid <=> Homomethionine + 2-Oxo acid (R08622, EC 2.6.1.-). Catalysed by branched-chain amino acid aminotransferase: C3V43_11585.
- D-Glycerate <=> 2-Phospho-D-glycerate. D-Glycerate + ATP <=> 2-Phospho-D-glycerate + ADP (R08572, EC 2.7.1.165). Catalysed by glycerate 2-kinase: C3V43_02045.
- 2-Phospho-D-glycerate <=> Phosphoenolpyruvate. 2-Phospho-D-glycerate <=> Phosphoenolpyruvate + H2O (R00658, EC 4.2.1.11). Catalysed by enolase 1/2/3: C3V43_02365, C3V43_12290.
- 2-Phospho-D-glycerate <=> 3-Phospho-D-glycerate (R01518, EC 5.4.2.12). Catalysed by 2,3-bisphosphoglycerate-independent phosphoglycerate mutase: C3V43_10525; 2,3-bisphosphoglycerate-independent phosphoglycerate mutase: C3V43_07435.
- Ammonia <=> L-Glutamine. L-Glutamine + H2O <=> L-Glutamate + Ammonia (R00256, EC 6.3.5.5). Catalysed by carbamoyl-phosphate synthase large subunit: C3V43_02805, C3V43_07635; carbamoyl-phosphate synthase small subunit: C3V43_02810.
- L-Proline <=> (S)-1-Pyrroline-5-carboxylate. L-Proline + NAD+ <=> (S)-1-Pyrroline-5-carboxylate + NADH + H+ (R01248, EC 1.5.1.2). Catalysed by pyrroline-5-carboxylate reductase: proC (C3V43_07935).
- L-Proline <=> (S)-1-Pyrroline-5-carboxylate. L-Proline + NADP+ <=> (S)-1-Pyrroline-5-carboxylate + NADPH + H+ (R01251, EC 1.5.1.2). Catalysed by pyrroline-5-carboxylate reductase: proC.
- L-Proline <=> (S)-1-Pyrroline-5-carboxylate. L-Proline + Quinone <=> (S)-1-Pyrroline-5-carboxylate + Hydroquinone (R01253, EC 1.5.5.2). Catalysed by RHH-type transcriptional regulator, proline utilization regulon repressor / proline dehydrogenase / delta 1-pyrroline-5-carboxylate dehydrogenase: C3V43_08695.
- ATP + Glycerol <=> ADP + sn-Glycerol 3-phosphate (R00847, EC 2.7.1.30). Catalysed by glycerol kinase: C3V43_10805.
- CDP-diacylglycerol <=> Phosphatidylserine. CDP-diacylglycerol + L-Serine <=> CMP + Phosphatidylserine (R01800, EC 2.7.8.8). Catalysed by CDP-diacylglycerol---serine O-phosphatidyltransferase: pssA (C3V43_07110).
- Phosphatidylserine <=> Phosphatidylethanolamine. Phosphatidylserine <=> Phosphatidylethanolamine + CO2 (R02055, EC 4.1.1.65). Catalysed by phosphatidylserine decarboxylase: C3V43_07105.
- Phosphatidate <=> CDP-diacylglycerol. CTP + Phosphatidate <=> Diphosphate + CDP-diacylglycerol (R01799, EC 2.7.7.41). Catalysed by phosphatidate cytidylyltransferase: C3V43_00540.
- Phosphatidate <=> 1-Acyl-sn-glycerol 3-phosphate. Phosphatidate + CoA <=> 1-Acyl-sn-glycerol 3-phosphate + Acyl-CoA (R02241, EC 2.3.1.51). Catalysed by 1-acyl-sn-glycerol-3-phosphate acyltransferase: C3V43_05115.
- 1,2-Diacyl-sn-glycerol <=> Phosphatidate. ATP + 1,2-Diacyl-sn-glycerol <=> ADP + Phosphatidate (R02240, EC 2.7.1.107). Catalysed by diacylglycerol kinase (ATP): C3V43_04245; diacylglycerol kinase (ATP): C3V43_05430.
- L-Glutamate 5-semialdehyde <=> L-Glutamyl 5-phosphate. L-Glutamate 5-semialdehyde + Orthophosphate + NADP+ <=> L-Glutamyl 5-phosphate + NADPH + H+ (R03313, EC 1.2.1.41). Catalysed by glutamate-5-semialdehyde dehydrogenase: C3V43_07995.
- N-Acetyl-L-glutamate 5-semialdehyde <=> N-Acetyl-L-glutamate 5-phosphate. N-Acetyl-L-glutamate 5-semialdehyde + Orthophosphate + NADP+ <=> N-Acetyl-L-glutamate 5-phosphate + NADPH + H+ (R03443, EC 1.2.1.38). Catalysed by N-acetyl-gamma-glutamyl-phosphate reductase: C3V43_07915.
- sn-Glycerol 3-phosphate <=> Glycerone phosphate. sn-Glycerol 3-phosphate + NAD+ <=> Glycerone phosphate + NADH + H+ (R00842, EC 1.1.1.94). Catalysed by glycerol-3-phosphate dehydrogenase (NAD(P)+): C3V43_00095.
- sn-Glycerol 3-phosphate <=> Glycerone phosphate. sn-Glycerol 3-phosphate + NADP+ <=> Glycerone phosphate + NADPH + H+ (R00844, EC 1.1.1.94). Catalysed by glycerol-3-phosphate dehydrogenase (NAD(P)+): C3V43_00095.
- D-Ribulose 5-phosphate <=> D-Xylulose 5-phosphate (R01529, EC 5.1.3.1). Catalysed by ribulose-phosphate 3-epimerase: rpe (C3V43_07050).
- 2-Polyprenyl-6-methoxy-1,4-benzoquinone <=> 2-Polyprenyl-3-methyl-6-methoxy-1,4-benzoquinone. 2-Polyprenyl-6-methoxy-1,4-benzoquinone + S-Adenosyl-L-methionine <=> 2-Polyprenyl-3-methyl-6-methoxy-1,4-benzoquinone + S-Adenosyl-L-homocysteine (R08774). Catalysed by demethylmenaquinone methyltransferase / 2-methoxy-6-polyprenyl-1,4-benzoquinol methylase: C3V43_13980.
- D-Fructose 6-phosphate <=> D-Fructose 1,6-bisphosphate. ATP + D-Fructose 6-phosphate <=> ADP + D-Fructose 1,6-bisphosphate (R00756, EC 2.7.1.11). Catalysed by 6-phosphofructokinase 1: pfkA (C3V43_05840); ATP-dependent phosphofructokinase / diphosphate-dependent phosphofructokinase: C3V43_10045.
- D-Fructose 1,6-bisphosphate <=> Glycerone phosphate + D-Glyceraldehyde 3-phosphate (R01068, EC 4.1.2.13). Catalysed by fructose-bisphosphate aldolase, class II: fba (C3V43_01455).
- D-Glyceraldehyde 3-phosphate <=> Glycerone phosphate (R01015, EC 5.3.1.1). Catalysed by triosephosphate isomerase (TIM): C3V43_06160.
- D-Glyceraldehyde 3-phosphate <=> 3-Phospho-D-glyceroyl phosphate. D-Glyceraldehyde 3-phosphate + Orthophosphate + NAD+ <=> 3-Phospho-D-glyceroyl phosphate + NADH + H+ (R01061, EC 1.2.1.12). Catalysed by glyceraldehyde 3-phosphate dehydrogenase (phosphorylating): gap (C3V43_05220).
- D-Glyceraldehyde 3-phosphate + D-Fructose 6-phosphate <=> D-Erythrose 4-phosphate + D-Xylulose 5-phosphate. D-Fructose 6-phosphate + D-Glyceraldehyde 3-phosphate <=> D-Erythrose 4-phosphate + D-Xylulose 5-phosphate (R01067, EC 2.2.1.1). Catalysed by transketolase: C3V43_04865, C3V43_10795, C3V43_10800, C3V43_13605, C3V43_13610.
- D-Glyceraldehyde 3-phosphate + Sedoheptulose 7-phosphate <=> D-Xylulose 5-phosphate + D-Ribose 5-phosphate. Sedoheptulose 7-phosphate + D-Glyceraldehyde 3-phosphate <=> D-Ribose 5-phosphate + D-Xylulose 5-phosphate (R01641, EC 2.2.1.1). Catalysed by transketolase: C3V43_04865, C3V43_10795, C3V43_10800, C3V43_13605, C3V43_13610.
- D-Ribose 5-phosphate <=> 5-Phospho-alpha-D-ribose 1-diphosphate. ATP + D-Ribose 5-phosphate <=> AMP + 5-Phospho-alpha-D-ribose 1-diphosphate (R01049, EC 2.7.6.1). Catalysed by ribose-phosphate pyrophosphokinase: C3V43_02975.
- D-Ribose 5-phosphate <=> D-Ribulose 5-phosphate (R01056, EC 5.3.1.6). Catalysed by ribose 5-phosphate isomerase B: rpiB (C3V43_04870).
- D-Glyceraldehyde 3-phosphate + Sedoheptulose 7-phosphate <=> D-Erythrose 4-phosphate + D-Fructose 6-phosphate. Sedoheptulose 7-phosphate + D-Glyceraldehyde 3-phosphate <=> D-Erythrose 4-phosphate + D-Fructose 6-phosphate (R08575, EC 2.2.1.2). Catalysed by transaldolase: fsa (C3V43_01725).
- D-Fructose 6-phosphate <=> D-Fructose 1,6-bisphosphate. Diphosphate + D-Fructose 6-phosphate <=> Orthophosphate + D-Fructose 1,6-bisphosphate (R00764, EC 2.7.1.90). Catalysed by diphosphate-dependent phosphofructokinase: C3V43_05020; ATP-dependent phosphofructokinase / diphosphate-dependent phosphofructokinase: C3V43_10045.
- 2-Oxoadipate <=> Glutaryl-CoA. 2-Oxoadipate + CoA + NAD+ <=> Glutaryl-CoA + CO2 + NADH + H+ (R01933, EC 1.2.1.-). Catalysed by dihydrolipoyl dehydrogenase: lpdA.
- Deacetylcephalosporin C <=> Cephalosporin C. Cephalosporin C + H2O <=> Deacetylcephalosporin C + Acetate (R03062, EC 3.1.1.41). Catalysed by cephalosporin-C deacetylase: C3V43_14530.
- Indole <=> L-Tryptophan. L-Serine + Indole <=> L-Tryptophan + H2O (R00674, EC 4.2.1.20). Catalysed by tryptophan synthase alpha chain: C3V43_02760; tryptophan synthase beta chain: trpB; tryptophan synthase beta chain: C3V43_03195.
- meso-2,6-Diaminoheptanedioate <=> L-2-Amino-6-oxoheptanedioate. meso-2,6-Diaminoheptanedioate + NADP+ + H2O <=> L-2-Amino-6-oxoheptanedioate + Ammonia + NADPH + H+ (R02755, EC 1.4.1.16). Catalysed by diaminopimelate dehydrogenase: C3V43_05600.
- L-Arginine <=> Agmatine. L-Arginine <=> Agmatine + CO2 (R00566, EC 4.1.1.19). Catalysed by arginine decarboxylase: C3V43_10160.
- Agmatine <=> N-Carbamoylputrescine. Agmatine + H2O <=> N-Carbamoylputrescine + Ammonia (R01416, EC 3.5.3.12). Catalysed by agmatine deiminase: C3V43_03630.
- Agmatine <=> N1-[(S)-3-amino-3-carboxypropyl]agmatine. N1-[(S)-3-amino-3-carboxypropyl]agmatine + NADP+ + H2O <=> Agmatine + L-Aspartate 4-semialdehyde + NADPH + H+ (R13291, EC 1.5.1.55). Catalysed by carboxyaminopropylagmatine dehydrogenase: C3V43_13725.
- N1-[(S)-3-amino-3-carboxypropyl]agmatine <=> N1-(3-Aminopropyl)agmatine. N1-[(S)-3-amino-3-carboxypropyl]agmatine <=> N1-(3-Aminopropyl)agmatine + CO2 (R13284, EC 4.1.1.127). Catalysed by carboxyaminopropylagmatine decarboxylase: nspC (C3V43_02405).
- Isocitrate <=> Oxalosuccinate. Isocitrate + NADP+ <=> Oxalosuccinate + NADPH + H+ (R01899, EC 1.1.1.42). Catalysed by isocitrate dehydrogenase: C3V43_05850.
- Oxalosuccinate <=> 2-Oxoglutarate. Oxalosuccinate <=> 2-Oxoglutarate + CO2 (R00268, EC 1.1.1.42). Catalysed by isocitrate dehydrogenase: C3V43_05850.
- (S)-Malate <=> Fumarate. (S)-Malate <=> Fumarate + H2O (R01082, EC 4.2.1.2). Catalysed by fumarate hydratase, class I: C3V43_07250.
- D-Glucose 1-phosphate <=> alpha-D-Glucose 6-phosphate (R00959, EC 5.4.2.2). Catalysed by phosphoglucomutase: C3V43_13285.
- alpha-D-Glucose 6-phosphate <=> beta-D-Glucose 6-phosphate (R02739, EC 5.3.1.9). Catalysed by glucose-6-phosphate isomerase: C3V43_00090.
- beta-D-Glucose 6-phosphate <=> D-Glucono-1,5-lactone 6-phosphate. beta-D-Glucose 6-phosphate + NADP+ <=> D-Glucono-1,5-lactone 6-phosphate + NADPH + H+ (R02736, EC 1.1.1.363, 1.1.1.49). Catalysed by glucose-6-phosphate 1-dehydrogenase: zwf (C3V43_13365).
- D-Glucono-1,5-lactone 6-phosphate <=> 6-Phospho-D-gluconate. D-Glucono-1,5-lactone 6-phosphate + H2O <=> 6-Phospho-D-gluconate (R02035, EC 3.1.1.31). Catalysed by 6-phosphogluconolactonase: pgl (C3V43_13370); 6-phosphogluconolactonase: C3V43_01000.
- 6-Phospho-D-gluconate <=> D-Ribulose 5-phosphate. 6-Phospho-D-gluconate + NADP+ <=> D-Ribulose 5-phosphate + CO2 + NADPH + H+ (R01528, EC 1.1.1.44). Catalysed by 6-phosphogluconate dehydrogenase: C3V43_13360.
- 6-Phospho-D-gluconate <=> D-Ribulose 5-phosphate. 6-Phospho-D-gluconate + NAD+ <=> D-Ribulose 5-phosphate + CO2 + NADH + H+ (R10221, EC 1.1.1.343). Catalysed by 6-phosphogluconate dehydrogenase: C3V43_13360.
- beta-D-Glucose 6-phosphate <=> D-Glucono-1,5-lactone 6-phosphate. beta-D-Glucose 6-phosphate + NAD+ <=> D-Glucono-1,5-lactone 6-phosphate + NADH + H+ (R10907, EC 1.1.1.363). Catalysed by glucose-6-phosphate 1-dehydrogenase: zwf.
- alpha-D-Glucose 6-phosphate <=> beta-D-Fructose 6-phosphate (R02740, EC 5.3.1.9). Catalysed by glucose-6-phosphate isomerase: C3V43_00090.
- alpha-D-Glucose 6-phosphate <=> D-Fructose 6-phosphate (R13199, EC 5.3.1.9). Catalysed by glucose-6-phosphate isomerase: C3V43_00090.
- D-Glucose 1-phosphate <=> D-Glucose 6-phosphate (R08639, EC 5.4.2.2). Catalysed by phosphoglucomutase: C3V43_13285.
- D-Glucose 6-phosphate <=> D-Glucose. ATP + D-Glucose <=> ADP + D-Glucose 6-phosphate (R00299, EC 2.7.1.2). Catalysed by glucokinase: C3V43_00375, C3V43_05935, C3V43_06095.
- D-Glucose 6-phosphate <=> D-Fructose 6-phosphate (R00771, EC 5.3.1.9). Catalysed by glucose-6-phosphate isomerase: C3V43_00090.
- D-Glucose 6-phosphate <=> 1D-myo-Inositol 3-phosphate (R07324, EC 5.5.1.4). Catalysed by myo-inositol-1-phosphate synthase: C3V43_02140.
- 1D-myo-Inositol 3-phosphate <=> myo-Inositol. 1D-myo-Inositol 3-phosphate + H2O <=> myo-Inositol + Orthophosphate (R01187, EC 3.1.3.25). Catalysed by myo-inositol-1(or 4)-monophosphatase: C3V43_08180.
- Starch <=> D-Glucose 1-phosphate. Starch + Orthophosphate <=> Amylose + D-Glucose 1-phosphate (R02111, EC 2.4.1.1). Catalysed by glycogen phosphorylase: C3V43_02565; 4-alpha-glucanotransferase: C3V43_00135; pullulanase: pulA (C3V43_01720).
- Starch <=> Maltose + Dextrin. Starch <=> Dextrin + Maltose (R02112, EC 3.2.1.1). Catalysed by alpha-amylase: C3V43_01580; alpha-amylase: C3V43_05260.
- Maltodextrin <=> Maltose. Maltodextrin + H2O <=> Maltose (R11262, EC 3.2.1.1). Catalysed by alpha-amylase: C3V43_01580; alpha-amylase: C3V43_05260.
- L-Homoserine <=> O-Succinyl-L-homoserine. Succinyl-CoA + L-Homoserine <=> CoA + O-Succinyl-L-homoserine (R01777, EC 2.3.1.46). Catalysed by homoserine O-succinyltransferase/O-acetyltransferase: C3V43_07550.
- Succinate <=> Fumarate. Quinone + Succinate <=> Hydroquinone + Fumarate (R02164, EC 1.3.5.1). Catalysed by succinate dehydrogenase flavoprotein subunit: C3V43_08820; succinate dehydrogenase iron-sulfur subunit: C3V43_08815; succinate dehydrogenase cytochrome b subunit: C3V43_08825.
- Aminofructose 6-phosphate <=> Iminoerythrose 4-phosphate. Aminofructose 6-phosphate + D-Ribose 5-phosphate <=> Iminoerythrose 4-phosphate + Sedoheptulose 7-phosphate (R06590, EC 2.2.1.1). Catalysed by transketolase: C3V43_04865, C3V43_10795, C3V43_10800, C3V43_13605, C3V43_13610.
- AMP <=> ADP. ATP + AMP <=> 2 ADP (R00127, EC 2.7.4.3). Catalysed by adenylate kinase: C3V43_13945.
- IMP <=> 1-(5'-Phosphoribosyl)-5-formamido-4-imidazolecarboxamide. IMP + H2O <=> 1-(5'-Phosphoribosyl)-5-formamido-4-imidazolecarboxamide (R01127, EC 3.5.4.10). Catalysed by phosphoribosylaminoimidazolecarboxamide formyltransferase / IMP cyclohydrolase: C3V43_07610.
- IMP <=> Xanthosine 5'-phosphate. IMP + NAD+ + H2O <=> Xanthosine 5'-phosphate + NADH + H+ (R01130, EC 1.1.1.205). Catalysed by IMP dehydrogenase: C3V43_14295.
- Xanthosine 5'-phosphate <=> Xanthine. Xanthosine 5'-phosphate + Diphosphate <=> Xanthine + 5-Phospho-alpha-D-ribose 1-diphosphate (R02142, EC 2.4.2.8). Catalysed by hypoxanthine phosphoribosyltransferase: hpt (C3V43_13940).
- Xanthosine 5'-phosphate <=> Xanthosine. Xanthosine 5'-phosphate + H2O <=> Xanthosine + Orthophosphate (R02719, EC 3.1.3.5). Catalysed by 5'-nucleotidase: C3V43_14465; 5'/3'-nucleotidase: C3V43_00525.
- Xanthosine <=> Xanthine. Xanthosine + Orthophosphate <=> Xanthine + alpha-D-Ribose 1-phosphate (R02297, EC 2.4.2.1). Catalysed by purine-nucleoside phosphorylase: C3V43_14180.
- L-Asparagine <=> L-Aspartate. ATP + L-Aspartate + Ammonia <=> AMP + Diphosphate + L-Asparagine (R00483, EC 6.3.1.1). Catalysed by aspartate--ammonia ligase: C3V43_14445.
- L-Asparagine <=> L-Aspartate. L-Asparagine + H2O <=> L-Aspartate + Ammonia (R00485, EC 3.5.1.1). Catalysed by L-asparaginase: C3V43_07450.
- L-Asparagine <=> L-Aspartate. ATP + L-Aspartate + L-Glutamine + H2O <=> AMP + Diphosphate + L-Asparagine + L-Glutamate (R00578, EC 6.3.5.4). Catalysed by asparagine synthase (glutamine-hydrolysing): C3V43_02630.
- N-Acetylornithine <=> L-Ornithine. N-Acetylornithine + H2O <=> Acetate + L-Ornithine (R00669, EC 3.5.1.16). Catalysed by acetylornithine deacetylase: C3V43_10685.
- 5-Phosphoribosylamine <=> 5-Phospho-alpha-D-ribose 1-diphosphate. 5-Phosphoribosylamine + Diphosphate + L-Glutamate <=> L-Glutamine + 5-Phospho-alpha-D-ribose 1-diphosphate + H2O (R01072, EC 2.4.2.14). Catalysed by amidophosphoribosyltransferase: C3V43_01370, C3V43_02815.
- L-Leucine <=> 4-Methyl-2-oxopentanoate. L-Leucine + 2-Oxoglutarate <=> 4-Methyl-2-oxopentanoate + L-Glutamate (R01090, EC 2.6.1.42). Catalysed by branched-chain amino acid aminotransferase: C3V43_11585.
- alpha-D-Glucose <=> beta-D-Glucose (R01602, EC 5.1.3.3). Catalysed by aldose 1-epimerase: C3V43_00325, C3V43_01970, C3V43_04830.
- beta-D-Glucose <=> beta-D-Glucose 6-phosphate. ATP + beta-D-Glucose <=> ADP + beta-D-Glucose 6-phosphate (R01600, EC 2.7.1.2). Catalysed by glucokinase: C3V43_00375, C3V43_05935, C3V43_06095.
- alpha-D-Glucose <=> alpha-D-Glucose 6-phosphate. ATP + alpha-D-Glucose <=> ADP + alpha-D-Glucose 6-phosphate (R01786, EC 2.7.1.2). Catalysed by glucokinase: C3V43_00375, C3V43_05935, C3V43_06095.
- N-Acetylornithine <=> N-Acetyl-L-glutamate 5-semialdehyde. N-Acetylornithine + 2-Oxoglutarate <=> N-Acetyl-L-glutamate 5-semialdehyde + L-Glutamate (R02283, EC 2.6.1.11). Catalysed by acetylornithine/N-succinyldiaminopimelate aminotransferase: C3V43_07920.
- Bilirubin beta-diglucuronide <=> D-Urobilinogen. Bilirubin beta-diglucuronide + 2 H2O + 3 Reduced acceptor <=> D-Urobilinogen + 2 D-Glucuronate + 3 Acceptor (R04979, EC 3.2.1.31). Catalysed by beta-glucuronidase: C3V43_13865.
- Prunasin <=> Mandelonitrile. Prunasin + H2O <=> Mandelonitrile + D-Glucose (R02558, EC 3.2.1.21). Catalysed by beta-glucosidase: C3V43_02360, C3V43_06900, C3V43_08985, C3V43_10240, C3V43_10245, C3V43_10840.
- Prunasin <=> Amygdalin. Prunasin + D-Glucose <=> Amygdalin + H2O (R02985, EC 3.2.1.21). Catalysed by beta-glucosidase: C3V43_02360, C3V43_06900, C3V43_08985, C3V43_10240, C3V43_10245, C3V43_10840.
- 5-Phosphoribosylamine <=> 5'-Phosphoribosylglycinamide. ATP + 5-Phosphoribosylamine + Glycine <=> ADP + Orthophosphate + 5'-Phosphoribosylglycinamide (R04144, EC 6.3.4.13). Catalysed by phosphoribosylamine---glycine ligase: C3V43_09305.
- 5'-Phosphoribosylglycinamide <=> 5'-Phosphoribosyl-N-formylglycinamide. 10-Formyltetrahydrofolate + 5'-Phosphoribosylglycinamide <=> Tetrahydrofolate + 5'-Phosphoribosyl-N-formylglycinamide (R04325, EC 2.1.2.2). Catalysed by phosphoribosylglycinamide formyltransferase 1: purN (C3V43_10065).
- 5'-Phosphoribosyl-N-formylglycinamide <=> 2-(Formamido)-N1-(5'-phosphoribosyl)acetamidine. ATP + 5'-Phosphoribosyl-N-formylglycinamide + L-Glutamine + H2O <=> ADP + Orthophosphate + 2-(Formamido)-N1-(5'-phosphoribosyl)acetamidine + L-Glutamate (R04463, EC 6.3.5.3). Catalysed by phosphoribosylformylglycinamidine synthase: C3V43_12435.
- 2-(Formamido)-N1-(5'-phosphoribosyl)acetamidine <=> Aminoimidazole ribotide. ATP + 2-(Formamido)-N1-(5'-phosphoribosyl)acetamidine <=> ADP + Orthophosphate + Aminoimidazole ribotide (R04208, EC 6.3.3.1). Catalysed by phosphoribosylformylglycinamidine cyclo-ligase: C3V43_14015.
- 5-Carboxyamino-1-(5-phospho-D-ribosyl)imidazole <=> 1-(5-Phospho-D-ribosyl)-5-amino-4-imidazolecarboxylate (R07405, EC 5.4.99.18). Catalysed by 5-(carboxyamino)imidazole ribonucleotide mutase: purE (C3V43_08145).
- 1-(5-Phospho-D-ribosyl)-5-amino-4-imidazolecarboxylate <=> 1-(5'-Phosphoribosyl)-5-amino-4-(N-succinocarboxamide)-imidazole. ATP + 1-(5-Phospho-D-ribosyl)-5-amino-4-imidazolecarboxylate + L-Aspartate <=> ADP + Orthophosphate + 1-(5'-Phosphoribosyl)-5-amino-4-(N-succinocarboxamide)-imidazole (R04591, EC 6.3.2.6). Catalysed by phosphoribosylaminoimidazole-succinocarboxamide synthase: C3V43_13975.
- 1-(5'-Phosphoribosyl)-5-amino-4-(N-succinocarboxamide)-imidazole <=> 1-(5'-Phosphoribosyl)-5-amino-4-imidazolecarboxamide. 1-(5'-Phosphoribosyl)-5-amino-4-(N-succinocarboxamide)-imidazole <=> Fumarate + 1-(5'-Phosphoribosyl)-5-amino-4-imidazolecarboxamide (R04559, EC 4.3.2.2). Catalysed by adenylosuccinate lyase: C3V43_14315.
- 1-(5'-Phosphoribosyl)-5-amino-4-imidazolecarboxamide <=> 1-(5'-Phosphoribosyl)-5-formamido-4-imidazolecarboxamide. 10-Formyltetrahydrofolate + 1-(5'-Phosphoribosyl)-5-amino-4-imidazolecarboxamide <=> Tetrahydrofolate + 1-(5'-Phosphoribosyl)-5-formamido-4-imidazolecarboxamide (R04560, EC 2.1.2.3). Catalysed by phosphoribosylaminoimidazolecarboxamide formyltransferase / IMP cyclohydrolase: C3V43_07610.
- 5'-Phosphoribosylglycinamide <=> 5'-Phosphoribosyl-N-formylglycinamide. Formate + ATP + 5'-Phosphoribosylglycinamide <=> ADP + Orthophosphate + 5'-Phosphoribosyl-N-formylglycinamide (R06974, EC 6.3.1.21). Catalysed by phosphoribosylglycinamide formyltransferase 2: C3V43_04535.
- 2-Octaprenyl-6-methoxy-1,4-benzoquinone <=> 2-Octaprenyl-3-methyl-6-methoxy-1,4-benzoquinone. 2-Octaprenyl-6-methoxy-1,4-benzoquinone + S-Adenosyl-L-methionine <=> 2-Octaprenyl-3-methyl-6-methoxy-1,4-benzoquinone + S-Adenosyl-L-homocysteine (R04990). Catalysed by demethylmenaquinone methyltransferase / 2-methoxy-6-polyprenyl-1,4-benzoquinol methylase: C3V43_13980.
- D-Fructose <=> D-Fructose 6-phosphate. ATP + D-Fructose <=> ADP + D-Fructose 6-phosphate (R00760, EC 2.7.1.4). Catalysed by fructokinase: C3V43_08415, C3V43_12060.
- Sucrose <=> D-Fructose. Sucrose + H2O <=> D-Fructose + D-Glucose (R00801, EC 3.2.1.26). Catalysed by beta-fructofuranosidase: C3V43_12045.
- Enzyme N6-(dihydrolipoyl)lysine + NAD+ <=> Enzyme N6-(lipoyl)lysine + NADH + H+ (R07618, EC 1.8.1.4). Catalysed by dihydrolipoyl dehydrogenase: lpdA.

Other genes on the map
- C3V43_04635: pyruvate, phosphate dikinase [K01006; EC 2.7.9.1]
- C3V43_03625: acyltransferase [K12251; EC 3.5.1.53]

Modules complete in this genome
- Valine/isoleucine biosynthesis, pyruvate => valine / 2-oxobutanoate => isoleucine (M00019)
- Cysteine biosynthesis, serine => cysteine (M00021)
- Tryptophan biosynthesis, chorismate => tryptophan (M00023)
- Histidine biosynthesis, PRPP => histidine (M00026)
- Pantothenate biosynthesis, valine/L-aspartate => pantothenate (M00119)
- Leucine biosynthesis, 2-oxoisovalerate => 2-oxoisocaproate (M00432)
- dTDP-L-Rha biosynthesis, Glc-1P => dTDP-L-Rha (M00793)
